Inositol phosphate metabolism in Salmonella enterica subsp enterica serovar Gallinarum pullorum str RKS5078
Subsystem of AGORA2 Salmonella enterica subsp enterica serovar Gallinarum pullorum str RKS5078, a genome-scale metabolic model of Salmonella enterica subsp enterica serovar Gallinarum pullorum str RKS5078, version 2.01. It holds 3 reactions and 1 gene.

1. Myo-Inositol 1-Phosphatase (MI1PP), EC 3.1.3.25
   H2O + 1D-myo-inositol 1-phosphate(2-) -> myo-inositol + phosphate  (cytosol)
   Genes: SPUL_RS01580

2. Myo-Inositol 3-Phosphatase (MI3PP), EC 3.1.3.25
   H2O + 1D-myo-inositol 3-phosphate(2-) -> myo-inositol + phosphate  (cytosol)
   Genes: SPUL_RS01580

3. Myo-Inositol 4-Phosphatase (MI4PP), EC 3.1.3.25
   H2O + 1D-myo-inositol 4-phosphate(2-) -> myo-inositol + phosphate  (cytosol)
   Genes: SPUL_RS01580